iCN718 strain model 1400867.3: Porphyrin and chlorophyll metabolism
Organism: Acinetobacter baumannii strain 1400867.3
20 reactions and 13 genes.

1. Glutamyl-tRNA reductase (GLUTRR), EC 1.2.1.70
   L-Glutamyl-tRNA(Glu) + H+ + NADPH => L-Glutamate 1-semialdehyde + NADP+ + TRNA (Glu)  (cytosol)
   Genes: ABAYE2976

2. Glutamate-1-semialdehyde aminotransferase (G1SAT), EC 5.4.3.8
   L-Glutamate 1-semialdehyde => 5-Amino-4-oxopentanoate  (cytosol)
   Genes: ABAYE1011

3. Porphobilinogen synthase (PPBNGS), EC 4.2.1.24
   2 5-Amino-4-oxopentanoate => 2 H2O + H+ + Porphobilinogen  (cytosol)
   Genes: ABAYE2909

4. Hydroxymethylbilane synthase (HMBS), EC 2.5.1.61, 4.3.1.8
   H2O + 4 Porphobilinogen => Hydroxymethylbilane + 4 Ammonium  (cytosol)
   Genes: ABAYE3508

5. Uroporphyrinogen-III synthase (UPP3S), EC 4.2.1.75
   Hydroxymethylbilane => H2O + Uroporphyrinogen III  (cytosol)
   Genes: ABAYE3507

6. Uroporphyrinogen methyltransferase (UPP3MT), EC 2.1.1.107
   2 S-Adenosyl-L-methionine + Uroporphyrinogen III <=> 2 S-Adenosyl-L-homocysteine + Dihydrosirohydrochlorin + H+  (cytosol)
   Genes: ABAYE0758

7. PC2DHG
   Dihydrosirohydrochlorin + H+ + NADP+ => NADPH + Sirohydrochlorin  (cytosol)
   Genes: ABAYE0758

8. Sirohydrochlorin ferrochelatase (SHCHF), EC 4.99.1.4
   Fe2+ + Sirohydrochlorin => 3 H+ + Siroheme C42H36FeN4O16  (cytosol)
   Genes: ABAYE0758

9. Uroporphyrinogen decarboxylase (uroporphyrinogen III) (UPPDC1), EC 4.1.1.37
   4 H+ + Uroporphyrinogen III => 4 CO2 + Coproporphyrinogen III  (cytosol)
   Genes: ABAYE1106

10. Oxygen Independent coproporphyrinogen-III oxidase (CPPPGO2), EC 1.3.98.3, 1.3.99.22
   2 S-Adenosyl-L-methionine + Coproporphyrinogen III => 2 CO2 + 2 5'-Deoxyadenosine + 2 L-Methionine + Protoporphyrinogen IX  (cytosol)
   Genes: ABAYE3379

11. Ferrochelatase (FCLT), EC 4.99.1.1
   Fe2+ + Protoporphyrin => 2 H+ + Protoheme C34H30FeN4O4  (cytosol)
   Genes: ABAYE3393

12. Heme O synthase (HEMEOS), EC 2.5.1.-
   Farnesyl diphosphate + H2O + Protoheme C34H30FeN4O4 <=> Heme O C49H56FeN4O5 + Diphosphate  (cytosol)
   Genes: ABAYE1385

13. Cob(I)alamin adenosyltransferase (CBLAT), EC 2.5.1.17
   ATP C10H12N5O13P3 + Cob(I)alamin + H+ => Adenosylcobalamin + Inorganic triphosphate  (cytosol)
   Genes: ABAYE0605

14. Cobinamide adenyltransferase (CBIAT), EC 2.5.1.17
   ATP C10H12N5O13P3 + Cobinamide + H+ <=> Adenosyl cobinamide + Inorganic triphosphate  (cytosol)
   Genes: ABAYE0605

15. Adenosyl cobinamide kinase (ADOCBIK), EC 2.7.1.156
   Adenosyl cobinamide + ATP C10H12N5O13P3 => Adenosyl cobinamide phosphate + ADP C10H12N5O10P2 + H+  (cytosol)
   Genes: ABAYE1994

16. Adenosyl cobinamide phosphate guanyltransferase (ACBIPGT), EC 2.7.7.62
   Adenosyl cobinamide phosphate + GTP C10H12N5O14P3 + H+ => Adenosine-GDP-cobinamide + Diphosphate  (cytosol)
   Genes: ABAYE1994

17. Adenosylcobalamin 5'-phosphate synthase (ADOCBLS), EC 2.7.8.26
   Adenosine-GDP-cobinamide + N1-(alpha-D-ribosyl)-5,6-dimethylbenzimidazole => Adenosylcobalamin + GMP C10H12N5O8P + H+  (cytosol)
   Genes: ABAYE1990

18. GDOCBIK
   Adenosyl cobinamide + GTP C10H12N5O14P3 => Adenosyl cobinamide phosphate + GDP C10H12N5O11P2 + H+  (cytosol)
   Genes: ABAYE1994

19. Cob(I)yrinic acid a,c-diamide adenosyltransferase (CYRDAAT), EC 2.5.1.17
   ATP C10H12N5O13P3 + Cob(I)yrinate a,c diamide + H+ <=> Adenosyl cobyrinate diamide + Inorganic triphosphate  (cytosol)
   Genes: ABAYE0605

20. Uroporphyrinogen decarboxylase (uroporphyrinogen I) (UPPDC2), EC 4.1.1.37
   4 H+ + Uroporphyrinogen I <=> 4 CO2 + Coproporphyrinogen I  (cytosol)
   Genes: ABAYE1106

Genes: ABAYE2976, ABAYE1011, ABAYE2909, ABAYE3508, ABAYE3507, ABAYE0758, ABAYE1106, ABAYE3379, ABAYE3393, ABAYE0605, ABAYE1994, ABAYE1990, ABAYE1385